Methane metabolism in Limosilactobacillus reuteri
Subsystem of Lactobacillus reuteri strain 103v (Tjmoutinho/Lactobacillus), a genome-scale metabolic model of Limosilactobacillus reuteri. It holds 3 reactions and 4 genes.
The model file names no subsystems; reactions are grouped by the subsystem or pathway that their identifiers have in BiGG, VMH, KEGG or MetaCyc, so a group may be only a fragment of its pathway.

- D-arabino-6-Phospho-hex-3-ulose <-> D-fructose-6-phosphate in the cytosol. D-arabino-hex-3-ulose-6-phosphate isomerase (EC 5.3.1.27), encoded by 1598_._344_._peg_._1356.
- ATP + D-fructose-6-phosphate <-> ADP + H+ + D-fructose-1,6-bisphosphate in the cytosol. ATP:D-fructose-6-phosphate 1-phosphotransferase (EC 2.7.1.11), encoded by 1598_._344_._peg_._2249 or 1598_._344_._peg_._600.
- D-fructose-1,6-bisphosphate <-> Glycerone-phosphate + Glyceraldehyde3-phosphate in the cytosol. D-fructose-1,6-bisphosphate D-glyceraldehyde-3-phosphate-lyase (glycerone-phosphate-forming) (EC 4.1.2.13), encoded by 1598_._344_._peg_._2046.

Genes: 1598_._344_._peg_._2249, 1598_._344_._peg_._600, 1598_._344_._peg_._2046, 1598_._344_._peg_._1356